Reactions with no subsystem in Geobacter sulfurreducens (strain ATCC 51573 / DSM 12127 / PCA) (part 2 of 4)
Subsystem of Path2Models BMID000000140562, a genome-scale metabolic model of Geobacter sulfurreducens (strain ATCC 51573 / DSM 12127 / PCA). It holds 622 reactions and 413 genes.

149. MNXR23934_i, EC 1.3.1.9
   H(+) + NADH(2-) + a trans-octadec-2-enoyl-[acp] ⇌ a stearoyl-[acp] + NAD(+)  (intracellular)
   Genes: MetaCyc_GH27_1015_MONOMER

150. MNXR63775_i, EC 3.1.2.14
   H2O + a stearoyl-[acp] ⇌ H(+) + stearate + holo-[acyl-carrier protein]  (intracellular)

151. MNXR38095_i, EC 2.3.1.129
   UDP-N-acetyl-alpha-D-glucosamine(2-) + an (3R)-3-hydroxymyristoyl-[acp] ⇌ UDP-3-O-[(3R)-3-hydroxytetradecanoyl]-N-acetyl-alpha-D-glucosamine + holo-[acyl-carrier protein]  (intracellular)
   Genes: MetaCyc_GH27_1006_MONOMER or MetaCyc_GH27_2296_MONOMER

152. acyl-ACP:1-acyl-sn-glycerol-3-phosphate 2-O-acyltransferase, EC 2.3.1.51
   a 1,2-diacylglycerol-3-phosphate + holo-[acyl-carrier protein] ⇌ 1-acyl-sn-glycerol 3-phosphate + acyl-[acyl-carrier protein]  (intracellular)
   Genes: MetaCyc_GH27_2102_MONOMER or MetaCyc_GH27_3157_MONOMER

153. MNXR63931_i, EC 2.3.1.51
   a 1,2-diacylglycerol-3-phosphate + holo-[acyl-carrier protein] ⇌ 1-acyl-sn-glycerol 3-phosphate + a 2,3,4-saturated fatty acyl-[acp]  (intracellular)

154. acyl-ACP:sn-glycerol-3-phosphate 1-O-acyltransferase, EC 2.3.1.15
   sn-glycerol 3-phosphate(2-) + acyl-[acyl-carrier protein] ⇌ 1-acyl-sn-glycerol 3-phosphate + holo-[acyl-carrier protein]  (intracellular)
   Genes: MetaCyc_GH27_1617_MONOMER

155. MNXR38007_i, EC 2.3.1.51
   1-palmitoyl-sn-glycerol 3-phosphate + a palmitoyl-[acp] ⇌ dipalmitoyl phosphatidate + holo-[acyl-carrier protein]  (intracellular)

156. MNXR37887_i, EC 3.1.2.14
   H2O + a palmitoyl-[acp] ⇌ H(+) + palmitate + holo-[acyl-carrier protein]  (intracellular)

157. MNXR37414_i, EC 2.3.1.47
   H(+) + a pimelyl-[acp] + L-alanine zwitterion ⇌ 8-amino-7-oxononanoic acid zwitterion + CO(2) + holo-[acyl-carrier protein]  (intracellular)
   Genes: MetaCyc_GH27_2663_MONOMER

158. MNXR63989_i, EC 2.3.1.181
   an octanoyl-[acp] + lipoylprotein ⇌ a [lipoyl-carrier protein] N6-octanoyl-L-lysine + holo-[acyl-carrier protein]  (intracellular)
   Genes: MetaCyc_GH27_2467_MONOMER

159. MNXR63990_i, EC 2.8.1.8
   2 5'-deoxyadenosine + 2 L-methionine zwitterion + a [lipoyl-carrier protein] N6-lipoyl-L-lysine ⇌ 2 S-adenosyl-L-methionine + a [lipoyl-carrier protein] N6-octanoyl-L-lysine + 2 hydrogen sulfide  (intracellular)
   Genes: MetaCyc_GH27_385_MONOMER

160. MNXR63877_i
   ATP + octanoate + lipoylprotein ⇌ diphosphate(3-) + AMP + a [lipoyl-carrier protein] N6-octanoyl-L-lysine  (intracellular)

161. MNXR36946_i, EC 3.6.1.19
   H2O + ribonucleoside triphosphate ⇌ H(+) + diphosphate(3-) + a nucleoside monophosphate  (intracellular)
   Genes: MetaCyc_GH27_1185_MONOMER

162. RXN0-7023
   RNase R degradation substrate RNA: + H2O ⇌ a nucleoside monophosphate + a diribonucleotide:  (intracellular)
   Genes: MetaCyc_GH27_1498_MONOMER

163. MNXR61640_i, EC 3.1.13.5
   a nucleoside monophosphate + polynucleotide ⇌ a tRNA precursor  (intracellular)
   Genes: MetaCyc_GH27_449_MONOMER

164. MNXR38002_i, EC 3.1.13.5
   a tRNA precursor with a short 3' extension ⇌ an uncharged tRNA + a nucleoside monophosphate  (intracellular)
   Genes: MetaCyc_GH27_449_MONOMER

165. MNXR24308_i, EC 3.1.26.5
   a tRNA precursor with a 5' extension ⇌ a single-stranded RNA + an uncharged tRNA  (intracellular)
   Genes: MetaCyc_GH27_140_MONOMER or MetaCyc_GH27_1056_MONOMER or MetaCyc_GH27_3280_MONOMER

166. MNXR24321_i, EC 3.1.26.12
   RNase E mRNA processing substrate ⇌ RNase E processing product mRNA + a single-stranded RNA  (intracellular)
   Genes: MetaCyc_GH27_140_MONOMER or MetaCyc_GH27_1056_MONOMER or MetaCyc_GH27_3280_MONOMER

167. MNXR19661_i, EC 3.1.26.12
   RNase E degradation substrate mRNA ⇌ a single-stranded RNA  (intracellular)
   Genes: MetaCyc_GH27_140_MONOMER or MetaCyc_GH27_1056_MONOMER or MetaCyc_GH27_3280_MONOMER

168. MNXR24322_i, EC 3.1.26.12
   5S rRNA + 2 a single-stranded RNA ⇌ 9S rRNA  (intracellular)
   Genes: MetaCyc_GH27_140_MONOMER or MetaCyc_GH27_1056_MONOMER or MetaCyc_GH27_3280_MONOMER

169. MNXR19665_i, EC 3.1.26.5
   a tRNA precursor with a 5' extension and a short 3' extension ⇌ a single-stranded RNA + a tRNA precursor with a short 3' extension  (intracellular)
   Genes: MetaCyc_GH27_140_MONOMER or MetaCyc_GH27_1056_MONOMER or MetaCyc_GH27_3280_MONOMER

170. MNXR24323_i, EC 3.1.26.12
   RNase G degradation substrate mRNA ⇌ 2 a single-stranded RNA  (intracellular)
   Genes: MetaCyc_GH27_140_MONOMER or MetaCyc_GH27_1056_MONOMER or MetaCyc_GH27_3280_MONOMER

171. MNXR19663_i, EC 3.1.26.3
   RNase III mRNA processing substrate ⇌ RNase III processing product mRNA + 2 a single-stranded RNA  (intracellular)
   Genes: MetaCyc_GH27_140_MONOMER or MetaCyc_GH27_1056_MONOMER or MetaCyc_GH27_3280_MONOMER or MetaCyc_GH27_2260_MONOMER

172. MNXR38000_i, EC 2.7.7.56
   ribonucleoside diphosphate + an uncharged tRNA ⇌ a tRNA precursor with a short 3' extension + phosphate  (intracellular)
   Genes: MetaCyc_GH27_1820_MONOMER

173. MNXR38001_i, EC 3.1.13.5
   a tRNA precursor with a 5' extension and a short 3' extension ⇌ a tRNA precursor with a 5' extension + a nucleoside monophosphate  (intracellular)
   Genes: MetaCyc_GH27_449_MONOMER

174. MNXR37944_i, EC 3.1.13.1
   a tRNA precursor with a 5' extension and a long 3' trailer ⇌ a tRNA precursor with a 5' extension + a nucleoside monophosphate  (intracellular)

175. MNXR37999_i, EC 2.7.7.56
   ribonucleoside diphosphate + a tRNA precursor with a 5' extension ⇌ a tRNA precursor with a 5' extension and a short 3' extension + phosphate  (intracellular)
   Genes: MetaCyc_GH27_1820_MONOMER

176. MNXR24313_i, EC 3.1.26.12
   a polycistronic tRNA precursor ⇌ a tRNA precursor with a 5' extension and a short 3' extension + a polycistronic tRNA precursor  (intracellular)
   Genes: MetaCyc_GH27_140_MONOMER or MetaCyc_GH27_1056_MONOMER or MetaCyc_GH27_3280_MONOMER

177. MNXR37998_i, EC 3.1.13.1
   a tRNA precursor with a 5' extension and a long 3' trailer ⇌ a tRNA precursor with a 5' extension and a short 3' extension + a nucleoside monophosphate  (intracellular)
   Genes: MetaCyc_GH27_140_MONOMER or MetaCyc_GH27_1056_MONOMER or MetaCyc_GH27_3280_MONOMER

178. MNXR36848_i, EC 3.1.13.1
   a nucleoside monophosphate ⇌ RNase II degradation substrate mRNA  (intracellular)
   Genes: MetaCyc_GH27_140_MONOMER or MetaCyc_GH27_1056_MONOMER or MetaCyc_GH27_3280_MONOMER

179. MNXR61655_i, EC 3.1.26.4
   H2O + a RNA-DNA hybrid ⇌ DNA + a nucleoside monophosphate  (intracellular)
   Genes: MetaCyc_GH27_652_MONOMER or MetaCyc_GH27_2101_MONOMER

180. MNXR61637_i, EC 3.1.11.6
   H2O + single-stranded DNA ⇌ a single-stranded oligodeoxyribonucleotide + a nucleoside monophosphate  (intracellular)
   Genes: MetaCyc_GH27_1784_MONOMER or MetaCyc_GH27_1785_MONOMER

181. MNXR36846_i, EC 3.1.11.2
   DNA ⇌ DNA + a nucleoside monophosphate  (intracellular)
   Genes: MetaCyc_GH27_1555_MONOMER

182. MNXR36914_i, EC 3.2.2.23
   DNA + 2,6-diamino-5-formamido-4-hydroxypyrimidine ⇌ a DNA containing ring-opened 7-methylguanine + H2O  (intracellular)
   Genes: MetaCyc_GH27_1004_MONOMER

183. MNXR61938_i, EC 6.5.1.2
   DNA + NAD(+) + (deoxynucleotides)(m) ⇌ AMP + beta-nicotinamide D-ribonucleotide + (deoxynucleotides)(m)  (intracellular)
   Genes: MetaCyc_GH27_899_MONOMER

184. Deoxynucleoside triphosphate:DNA deoxynucleotidyltransferase, EC 2.7.7.31, 2.7.7.49, 2.7.7.7
   2'-deoxyribonucleoside triphosphate + DNA ⇌ diphosphate(3-) + DNA  (intracellular)
   Genes: MetaCyc_GH27_2239_MONOMER or MetaCyc_GH27_3284_MONOMER or MetaCyc_GH27_2_MONOMER or MetaCyc_GH27_100_MONOMER or MetaCyc_GH27_546_MONOMER or MetaCyc_GH27_1411_MONOMER or MetaCyc_GH27_2262_MONOMER or MetaCyc_GH27_1373_MONOMER

185. MNXR61616_i, EC 2.7.7.61
   2 H(+) + a citrate lyase apo-[acyl-carrier protein] + 2'-(5''-triphosphoribosyl)-3'-dephospho-CoA ⇌ diphosphate(3-) + a citrate lyase holo-[acyl-carrier protein]  (intracellular)
   Genes: MetaCyc_GH27_816_MONOMER

186. MNXR63392_i, EC 2.5.1.-
   Dimethylallyl diphosphate + 3-methyl-1-(2,4,6-trihydroxyphenyl)butan-1-one ⇌ H(+) + 4-prenylphlorisovalerophenone + diphosphate(3-)  (intracellular)
   Genes: MetaCyc_GH27_445_MONOMER

187. MNXR63391_i, EC 2.5.1.-
   diphosphate(3-) + diprenylphlorisovalerophenone ⇌ 4-prenylphlorisovalerophenone + Dimethylallyl diphosphate  (intracellular)
   Genes: MetaCyc_GH27_445_MONOMER

188. MNXR63394_i, EC 2.5.1.-
   diphosphate(3-) + diprenylphlorisobutyrophenone ⇌ 4-prenylphlorisobutyrophenone + Dimethylallyl diphosphate  (intracellular)
   Genes: MetaCyc_GH27_445_MONOMER

189. MNXR63935_i, EC 2.5.1.75
   Dimethylallyl diphosphate + polynucleotide ⇌ diphosphate(3-) + a tRNA containing N6-dimethylallyladenosine  (intracellular)
   Genes: MetaCyc_GH27_2030_MONOMER

190. MNXR20176_i, EC 6.3.4.15
   a biotinylated [BCCP monomer] + diphosphate(3-) + AMP ⇌ a [biotin-carboxyl-carrier protein monomer] + ATP + biotin  (intracellular)
   Genes: MetaCyc_GH27_384_MONOMER

191. MNXR49040_i, EC 2.8.1.6
   H(+) + biotin + 2 5'-deoxyadenosine + 2 L-methionine zwitterion + an unsulfurated sulfur acceptor ⇌ dethiobiotin(1-) + 2 S-adenosyl-L-methionine + S-sulfanyl-[acceptor]  (intracellular)
   Genes: MetaCyc_GH27_1601_MONOMER

192. MNXR49618_i
   an L-cysteine desulfurase + S-sulfanyl-[acceptor] ⇌ an [L-cysteine desulfurase]-S-sulfanyl-L-cysteine + a sulfur acceptor  (intracellular)
   Genes: MetaCyc_GH27_2041_MONOMER or MetaCyc_GH27_2603_MONOMER or MetaCyc_GH27_2821_MONOMER

193. MNXR22265_i
   AMP + an L-cysteine desulfurase + a thiocarboxy-adenylated-[ThiS-Protein] ⇌ an [L-cysteine desulfurase]-S-sulfanyl-L-cysteine + a carboxy-adenylated-[ThiS sulfur-carrier protein]  (intracellular)

194. MNXR24160_i, EC 2.8.1.7
   L-cysteine zwitterion + an L-cysteine desulfurase ⇌ L-alanine zwitterion + an [L-cysteine desulfurase]-S-sulfanyl-L-cysteine  (intracellular)
   Genes: MetaCyc_GH27_2041_MONOMER or MetaCyc_GH27_2603_MONOMER or MetaCyc_GH27_2821_MONOMER

195. MNXR49832_i, EC 2.8.1.7
   L-cysteine zwitterion + a [ThiI sulfur-carrier protein]-L-cysteine ⇌ a [ThiI sulfur-carrier protein]-S-sulfanylcysteine + L-alanine zwitterion  (intracellular)
   Genes: MetaCyc_GH27_2041_MONOMER or MetaCyc_GH27_2603_MONOMER or MetaCyc_GH27_2821_MONOMER

196. MNXR24016_i
   a ThiI sulfur-carrier protein + AMP + a thiocarboxy-adenylated-[ThiS-Protein] ⇌ a [ThiI sulfur-carrier protein]-S-sulfanylcysteine + a carboxy-adenylated-[ThiS sulfur-carrier protein]  (intracellular)

197. MNXR24017_i, EC 2.7.7.73
   diphosphate(3-) + a carboxy-adenylated-[ThiS sulfur-carrier protein] ⇌ a ThiS sulfur-carrier protein + ATP  (intracellular)

198. MNXR24802_i, EC 2.8.1.10
   2-iminoacetate + 1-deoxy-D-xylulose 5-phosphate(2-) + a thiocarboxy-adenylated-[ThiS-Protein] ⇌ a ThiS sulfur-carrier protein + 2 H2O + (R,Z)- 2-(2-carboxy-4-methylthiazol-5(2H)-ylidene)ethyl phosphate  (intracellular)
   Genes: MetaCyc_GH27_593_MONOMER

199. MNXR62633_i, EC 2.8.1.7
   H(+) + L-cysteine zwitterion + a sulfur acceptor ⇌ L-alanine zwitterion + S-sulfanyl-[acceptor]  (intracellular)
   Genes: MetaCyc_GH27_2041_MONOMER or MetaCyc_GH27_2603_MONOMER or MetaCyc_GH27_2821_MONOMER

200. MNXR49860_i, EC 2.8.1.-
   H(+) + S-adenosyl-L-homocysteine + 5'-deoxyadenosine + L-methionine zwitterion + an unsulfurated sulfur acceptor + 2-methylthio-N-6-isopentyl adenosine-37 tRNA ⇌ 2 S-adenosyl-L-methionine + N-6-isopentyl adenosine-37 tRNA + S-sulfanyl-[acceptor]  (intracellular)
   Genes: MetaCyc_GH27_2230_MONOMER

201. MNXR9218_i, EC 2.1.1.195
   2 H(+) + S-adenosyl-L-homocysteine + cobalt-precorrin-6A ⇌ S-adenosyl-L-methionine + cobalt-precorrin-5B  (intracellular)

202. MNXR9226_i, EC 3.7.1.12
   H2O + cobalt-precorrin-5A ⇌ H(+) + cobalt-precorrin-5B + acetaldehyde  (intracellular)

203. MNXR1047_i, EC 1.11.1.6
   2 H2O + acetaldehyde ⇌ hydrogen peroxide + ethanol  (intracellular)
   Genes: MetaCyc_GH27_2130_MONOMER

204. pyruvate carboxy-lyase (acetaldehyde-forming), EC 4.1.1.1, 4.1.1.7, 4.1.1.72, 4.1.1.74, 4.1.1.82
   H(+) + pyruvate ⇌ CO(2) + acetaldehyde  (intracellular)
   Genes: MetaCyc_GH27_1934_MONOMER or MetaCyc_GH27_2801_MONOMER

205. MNXR19333_i, EC 1.13.12.16
   nitroethane + dioxygen ⇌ nitrite + acetaldehyde + MNXM9214_i  (intracellular)
   Genes: MetaCyc_GH27_1907_MONOMER

206. MNXR61976_i, EC 1.7.2.-
   H2O + 2 ferricytochrome c + hydroxylamine ⇌ 5 H(+) + nitrite + 2 a reduced c-type cytochrome  (intracellular)
   Genes: MetaCyc_GH27_755_MONOMER

207. MNXR61914_i, EC 1.9.3.1
   2 H2O + 4 ferricytochrome c ⇌ 4 a reduced c-type cytochrome + dioxygen  (intracellular)
   Genes: MetaCyc_GH27_225_MONOMER or MetaCyc_GH27_226_MONOMER or MetaCyc_GH27_227_MONOMER or MetaCyc_GH27_228_MONOMER

208. MNXR61915_i, EC 1.11.1.5
   2 H2O + 2 ferricytochrome c ⇌ 2 a reduced c-type cytochrome + hydrogen peroxide  (intracellular)
   Genes: MetaCyc_GH27_471_MONOMER or MetaCyc_GH27_2848_MONOMER

209. MNXR61471_i, EC 1.7.2.2
   7 H(+) + nitrite + 6 a reduced c-type cytochrome ⇌ NH4(+) + 2 H2O + 6 ferricytochrome c  (intracellular)
   Genes: MetaCyc_GH27_3195_MONOMER or MetaCyc_GH27_3196_MONOMER

210. MNXR63084_i
   a reduced c-type cytochrome + an oxidized cytochrome c554 ⇌ a reduced cytochrome c554 + ferricytochrome c  (intracellular)

211. MNXR37222_i, EC 2.5.1.61
   4 H(+) + H2O + 4 porphobilinogen(1-) ⇌ 4 H(+) + 4 NH4(+) + hydroxymethylbilane  (intracellular)
   Genes: MetaCyc_GH27_3324_MONOMER

212. MNXR32575_i, EC 4.2.1.75
   H2O + uroporphyrinogen III(8-) ⇌ hydroxymethylbilane  (intracellular)
   Genes: MetaCyc_GH27_3325_MONOMER

213. MNXR24226_i
   H(+) + NH4(+) ⇌ NH4(+)  (intracellular)

214. MNXR62931_i, EC 1.4.3.19
   H(+) + 2-iminoacetate + H2O ⇌ NH4(+) + glyoxylate  (intracellular)

215. MNXR3074_i, EC 4.1.3.1
   D-threo-isocitrate(3-) ⇌ succinate(2-) + glyoxylate  (intracellular)

216. MNXR64187_i, EC 6.2.1.5
   ADP + phosphate + succinyl-CoA ⇌ CoA + succinate(2-) + ATP  (intracellular)
   Genes: MetaCyc_GH27_1065_MONOMER or MetaCyc_GH27_1066_MONOMER

217. MNXR64155_i, EC 2.8.3.5
   acetoacetate + succinyl-CoA ⇌ succinate(2-) + acetoacetyl-CoA  (intracellular)

218. MNXR61623_i, EC 2.8.3.9
   acetoacetate + butanoyl-CoA ⇌ butyrate + acetoacetyl-CoA  (intracellular)

219. MNXR63284_i, EC 1.1.1.36
   H(+) + NADPH + acetoacetyl-CoA ⇌ (R)-3-hydroxybutanoyl-CoA(4-) + NADP(+)  (intracellular)

220. MNXR32099_i, EC 1.3.1.54
   H(+) + NADPH + precorrin-6A ⇌ NADP(+) + precorrin-6B  (intracellular)

221. MNXR20356_i, EC 1.18.1.2
   H(+) + an oxidized flavodoxin + NADPH ⇌ a reduced flavodoxin + NADP(+)  (intracellular)
   Genes: MetaCyc_GH27_3097_MONOMER

222. RXN-13837
   7-oxoheptanoyl-[acyl-carrier-protein]: + an oxidized flavodoxin + H2O ⇌ a pimelyl-[acp] + a reduced flavodoxin + H(+)  (intracellular)

223. RXN-13834
   acyl-[acyl-carrier protein] + 2 a reduced flavodoxin + 3 dioxygen ⇌ a pimelyl-[acp] + an n-alkanal + 2 an oxidized flavodoxin + 3 H2O + H(+)  (intracellular)

224. RXN-13991
   a 7,8-dihydroxy-long-chain acyl-[acp]: + dioxygen + a reduced flavodoxin ⇌ 7-oxoheptanoyl-[acyl-carrier-protein]: + an n-alkanal + 2 H2O + an oxidized flavodoxin  (intracellular)

225. RXN-13836
   a 7-hydroxy-long-chain acyl-[acp]: + a reduced flavodoxin + dioxygen ⇌ a 7,8-dihydroxy-long-chain acyl-[acp]: + an oxidized flavodoxin + H2O  (intracellular)

226. RXN-13835
   acyl-[acyl-carrier protein] + a reduced flavodoxin + dioxygen ⇌ a 7-hydroxy-long-chain acyl-[acp]: + an oxidized flavodoxin + H2O  (intracellular)

227. MNXR24364_i
   H2O + an oxidized flavodoxin + dUTP(3-) ⇌ UTP (3-) + a reduced flavodoxin  (intracellular)

228. MNXR24363_i
   H2O + dCTP(3-) + an oxidized flavodoxin ⇌ a reduced flavodoxin + CTP(3-)  (intracellular)

229. MNXR24365_i
   H2O + dATP + an oxidized flavodoxin ⇌ ATP + a reduced flavodoxin  (intracellular)

230. MNXR24366_i
   H2O + dGTP(3-) + an oxidized flavodoxin ⇌ a reduced flavodoxin + GTP  (intracellular)

231. MNXR49917_i, EC 1.97.1.4
   S-adenosyl-L-methionine + a reduced flavodoxin + a [formate C acetyltransferase]-glycine ⇌ a [formate C acetyltransferase]-glycin -2-yl radical + a flavodoxin semiquinone + 5'-deoxyadenosine + L-methionine zwitterion  (intracellular)
   Genes: MetaCyc_GH27_2132_MONOMER

232. MNXR57578_i, EC 4.1.99.19
   2 H(+) + 2-iminoacetate + 5'-deoxyadenosine + L-methionine zwitterion + 4-methylphenol + an oxidized electron acceptor ⇌ S-adenosyl-L-methionine + AH2 + L-tyrosine zwitterion  (intracellular)

233. MNXR58298_i, EC 1.2.99.2
   H2O + carbon monoxide + an oxidized electron acceptor ⇌ CO(2) + AH2  (intracellular)
   Genes: MetaCyc_GH27_2128_MONOMER

234. ammonia monooxygenase, EC 1.14.99.39
   H2O + hydroxylamine + an oxidized electron acceptor ⇌ NH4(+) + AH2 + dioxygen  (intracellular)

235. MNXR24220_i, EC 1.7.2.2
   7 H(+) + nitrite + 6 a reduced cytochrome c552 ⇌ 6 an oxidized cytochrome c552 + NH4(+) + 2 H2O  (intracellular)
   Genes: MetaCyc_GH27_3195_MONOMER or MetaCyc_GH27_3196_MONOMER

236. MNXR57681_i, EC 3.5.1.-, 3.5.1.19
   pyrazinecarboxamide + H2O ⇌ pyrazine-2-carboxylate + NH4(+)  (intracellular)
   Genes: MetaCyc_GH27_2323_MONOMER

237. superoxide:superoxide oxidoreductase, EC 1.15.1.1
   2 H(+) + 2 superoxide ⇌ hydrogen peroxide + dioxygen  (intracellular)
   Genes: MetaCyc_GH27_1170_MONOMER

238. MNXR21625_i, EC 1.10.3.-
   2 H(+) + dimeric urushiol peroxide ⇌ dioxygen + 2 3-[(8Z,11E,13Z)-pentadeca-8,11,13-trien-1-yl] )catechol  (intracellular)
   Genes: MetaCyc_GH27_1404_MONOMER

239. MNXR62428_i, EC 1.10.3.-
   2 H(+) + dioxygen + 2 3-[(8Z,11E,13Z)-pentadeca-8,11,13-trien-1-yl] )catechol ⇌ 8'-(3,4-dihydroxy-5-alkenyl)phenyl-3-[9'E,11'E-pentadecatrienyl]catechol + 2 H2O  (intracellular)
   Genes: MetaCyc_GH27_1404_MONOMER

240. MNXR62001_i, EC 1.10.3.2
   2 H2O + 4 semiquinone ⇌ dioxygen + 4 benzenediol  (intracellular)
   Genes: MetaCyc_GH27_1404_MONOMER

241. MNXR22261_i, EC 1.4.3.19
   H(+) + 2-iminoacetate + hydrogen peroxide ⇌ glycine + dioxygen  (intracellular)

242. MNXR20389_i, EC 1.4.4.2
   glycine + a [glycine-cleavage complex H protein] N6-lipoyl-L-lysine ⇌ a [glycine-cleavage complex H protein] N6-aminomethyldihydrolipoyl-L-lysine + CO(2)  (intracellular)
   Genes: MetaCyc_GH27_382_MONOMER or MetaCyc_GH27_383_MONOMER

243. MNXR62608_i, EC 4.1.1.32
   CO(2) + phosphoenolpyruvate + IDP ⇌ ITP(3-) + oxaloacetate  (intracellular)
   Genes: MetaCyc_GH27_3424_MONOMER

244. R03758, EC 1.1.1.103
   2 H(+) + L-2-amino-3-oxobutanoate ⇌ ammonioacetone + CO(2)  (intracellular)

245. 4-(phosphonooxy)threonine:NAD oxidoreductase, EC 1.1.1.262
   NADH(2-) + 3-ammonio-2-oxopropyl phosphate(1-) + CO(2) ⇌ 4-(phosphonooxy)-L-threonine + NAD(+)  (intracellular)
   Genes: MetaCyc_GH27_121_MONOMER

246. MNXR20330_i, EC 1.3.1.9
   H(+) + NADH(2-) + a trans-2-enoyl-[acyl-carrier protein] ⇌ a 2,3,4-saturated fatty acyl-[acp] + NAD(+)  (intracellular)
   Genes: MetaCyc_GH27_1015_MONOMER

247. MNXR20331_i, EC 1.3.1.10
   H(+) + a trans-2-enoyl-[acyl-carrier protein] + NADPH ⇌ NADP(+) + a 2,3,4-saturated fatty acyl-[acp]  (intracellular)

248. MNXR36837_i, EC 2.3.1.41
   CO(2) + a 3-oxoacyl-[acp] + holo-[acyl-carrier protein] ⇌ a 2,3,4-saturated fatty acyl-[acp] + a malonyl-[acp]  (intracellular)
   Genes: MetaCyc_GH27_3209_MONOMER or MetaCyc_GH27_3222_MONOMER or MetaCyc_GH27_295_MONOMER or MetaCyc_GH27_464_MONOMER or MetaCyc_GH27_1618_MONOMER or MetaCyc_GH27_1622_MONOMER

249. MNXR37315_i, EC 2.3.1.41
   a 3-oxo-cis-Δ7-tetradecenoyl-[acp] + CO(2) + holo-[acyl-carrier protein] ⇌ a cis-Δ5-dodecenoyl-[acp] + a malonyl-[acp]  (intracellular)
   Genes: MetaCyc_GH27_463_MONOMER or MetaCyc_GH27_295_MONOMER or MetaCyc_GH27_464_MONOMER or MetaCyc_GH27_1618_MONOMER or MetaCyc_GH27_1622_MONOMER

250. MNXR24132_i, EC 1.3.1.10
   H(+) + a trans-Δ3-cis-Δ5-dodecenoyl-[acp] + NADPH ⇌ a cis-Δ5-dodecenoyl-[acp] + NADP(+)  (intracellular)

251. MNXR3146_i, EC 1.1.1.86
   H(+) + (S)-2-hydroxy-2-ethyl-3-oxobutanoate + NADPH ⇌ (2R,3R)-2,3-dihydroxy-3-methylpentanoate + NADP(+)  (intracellular)
   Genes: MetaCyc_GH27_1939_MONOMER

252. MNXR62989_i, EC 1.1.1.100
   H(+) + NADPH + 3-oxo-docosapentaenoyl-CoA ⇌ NADP(+) + 3-hydroxy-docosapentaenoyl-CoA  (intracellular)
   Genes: MetaCyc_GH27_465_MONOMER or MetaCyc_GH27_1620_MONOMER

253. MNXR21506_i, EC 1.1.1.100
   H(+) + a 3-oxo-glutaryl-[acp] methyl ester + NADPH ⇌ a 3R-hydroxyglutaryl-[acp] methyl ester + NADP(+)  (intracellular)
   Genes: MetaCyc_GH27_465_MONOMER or MetaCyc_GH27_1620_MONOMER

254. MNXR21507_i, EC 4.2.1.59
   a 3R-hydroxyglutaryl-[acp] methyl ester ⇌ an enoylglutaryl-[acp] methyl ester + H2O  (intracellular)

255. MNXR19616_i, EC 1.1.1.100
   H(+) + NADPH + a 3-oxoacyl-[acp] ⇌ NADP(+) + a (3R)-3-hydroxyacyl-[acyl-carrier protein]  (intracellular)
   Genes: MetaCyc_GH27_465_MONOMER or MetaCyc_GH27_1620_MONOMER

256. MNXR19611_i, EC 4.2.1.59
   H2O + a trans-2-enoyl-[acyl-carrier protein] ⇌ a (3R)-3-hydroxyacyl-[acyl-carrier protein]  (intracellular)

257. MNXR23888_i, EC 1.1.1.100
   H(+) + a 3-oxo-petroslinoyl-[acp] + NADPH ⇌ a (R)-3-hydroxypetroselinoyl-[acp] + NADP(+)  (intracellular)

258. MNXR64039_i, EC 1.1.1.100
   H(+) + a cis-delta13-3-oxo-C32:1-[acp] + NADPH ⇌ a cis-delta13-3-hydroxyC32:1-[acp] + NADP(+)  (intracellular)

259. MNXR64051_i, EC 1.1.1.100
   H(+) + a cis-delta15-3-oxo-C34:1-[acp] + NADPH ⇌ a cis-delta15-3-hydroxyC34:1-[acp] + NADP(+)  (intracellular)

260. MNXR64059_i, EC 1.1.1.100
   H(+) + a cis,cis-delta19,37-3-oxo-C56:2-[acp] + NADPH ⇌ a cis,cis-delta19,37-3-hydroxy-C56:2-[acp] + NADP(+)  (intracellular)
   Genes: MetaCyc_GH27_465_MONOMER or MetaCyc_GH27_1620_MONOMER

261. MNXR64065_i, EC 1.1.1.100
   H(+) + a cis,cis-delta15,27-3-oxo-C46:2-[acp] + NADPH ⇌ a cis,cis-delta15,27-3-hydroxyC46:2-[acp] + NADP(+)  (intracellular)
   Genes: MetaCyc_GH27_465_MONOMER or MetaCyc_GH27_1620_MONOMER

262. MNXR64073_i, EC 1.1.1.100
   H(+) + a cis,cis-delta9,27-3-oxo-C46:2-[acp] + NADPH ⇌ a cis,cis-delta9,27-3-hydroxyC46:2-[acp] + NADP(+)  (intracellular)
   Genes: MetaCyc_GH27_465_MONOMER or MetaCyc_GH27_1620_MONOMER

263. MNXR64052_i, EC 1.1.1.100
   H(+) + a cis-delta7-3-oxo-C26:1-[acp] + NADPH ⇌ a cis-delta7-3-hydroxyC26:1-[acp] + NADP(+)  (intracellular)

264. MNXR23878_i, EC 1.1.1.100
   H(+) + NADPH + a 3-oxo-myristoyl-[acp] ⇌ NADP(+) + an (3R)-3-hydroxymyristoyl-[acp]  (intracellular)

265. MNXR38093_i, EC 2.3.1.191
   H(+) + UDP-2,3-bis(3-hydroxytetradecanoyl)-D-glucosamine(2-) + holo-[acyl-carrier protein] ⇌ UDP-3-O-[(3R)-3-hydroxytetradecanoyl]-D-glucosamine(1-) + an (3R)-3-hydroxymyristoyl-[acp]  (intracellular)
   Genes: MetaCyc_GH27_2298_MONOMER

266. MNXR23879_i, EC 4.2.1.59
   H2O + a trans tetradec-2-enoyl-[acp] ⇌ an (3R)-3-hydroxymyristoyl-[acp]  (intracellular)
   Genes: MetaCyc_GH27_462_MONOMER or MetaCyc_GH27_2297_MONOMER

267. MNXR64011_i, EC 1.1.1.100
   H(+) + a cis,cis-delta13,31-3-oxo-C50:2-[acp] + NADPH ⇌ a cis,cis-delta13,31-3-hydroxy C50:2-[acp] + NADP(+)  (intracellular)
   Genes: MetaCyc_GH27_465_MONOMER or MetaCyc_GH27_1620_MONOMER

268. MNXR24442_i, EC 1.1.1.100
   NADPH + a 3-oxo-behenoyl-[acp] ⇌ NADP(+) + a (R)-3-hydroxybehenoyl-[acp]  (intracellular)
   Genes: MetaCyc_GH27_465_MONOMER or MetaCyc_GH27_1620_MONOMER

269. MNXR23868_i, EC 1.1.1.100
   H(+) + NADPH + a 3-oxo-octanoyl-[acp] ⇌ a (R)-3-hydroxyoctanoyl-[acp] + NADP(+)  (intracellular)

270. MNXR20007_i, EC 4.2.1.59
   H2O + a trans oct-2-enoyl-[acp] ⇌ a (R)-3-hydroxyoctanoyl-[acp]  (intracellular)

271. MNXR64037_i, EC 1.1.1.100
   H(+) + a cis,cis-delta9,21-3-oxo-C40:2-[acp] + NADPH ⇌ a cis,cis-delta9,21-3-hydroxyC40:2-[acp] + NADP(+)  (intracellular)
   Genes: MetaCyc_GH27_465_MONOMER or MetaCyc_GH27_1620_MONOMER

272. MNXR23871_i, EC 1.1.1.100
   H(+) + NADPH + a 3-oxo-decanoyl-[acp] ⇌ NADP(+) + an (R)-3-hydroxydecanoyl-[acp]  (intracellular)

273. MNXR20342_i, EC 4.2.1.59
   H2O + a trans-Δ2-decenoyl-[acp] ⇌ an (R)-3-hydroxydecanoyl-[acp]  (intracellular)

274. MNXR64025_i, EC 1.1.1.100
   H(+) + a cis,cis-delta17,35-3-oxo-C54:2-[acp] + NADPH ⇌ a cis,cis-delta17,35-3-hydroxyC54:2-[acp] + NADP(+)  (intracellular)
   Genes: MetaCyc_GH27_465_MONOMER or MetaCyc_GH27_1620_MONOMER

275. MNXR64058_i, EC 1.1.1.100
   H(+) + a cis,cis-delta5,17-3-oxo-C36:2-[acp] + NADPH ⇌ a cis,cis-delta5,17-3-hydroxyC36:2[acp] + NADP(+)  (intracellular)
   Genes: MetaCyc_GH27_465_MONOMER or MetaCyc_GH27_1620_MONOMER

276. MNXR23874_i, EC 1.1.1.100
   H(+) + NADPH + a 3-oxo-dodecanoyl-[acp] ⇌ a (R)-3-hydroxydodecanoyl-[acp] + NADP(+)  (intracellular)

277. MNXR23875_i, EC 4.2.1.59
   H2O + a trans dodec-2-enoyl-[acp] ⇌ a (R)-3-hydroxydodecanoyl-[acp]  (intracellular)

278. MNXR64075_i, EC 1.1.1.100
   H(+) + a cis,cis-delta11,23-3-oxo-C42:2-[acp] + NADPH ⇌ a cis,cis-delta11,23-3-hydroxyC42:2-[acp] + NADP(+)  (intracellular)
   Genes: MetaCyc_GH27_465_MONOMER or MetaCyc_GH27_1620_MONOMER

279. MNXR23861_i, EC 1.1.1.100
   H(+) + NADPH + an acetoacetyl-[acp] ⇌ NADP(+) + a (R)-3-hydroxybutanoyl-[acp]  (intracellular)
   Genes: MetaCyc_GH27_465_MONOMER or MetaCyc_GH27_1620_MONOMER

280. MNXR20006_i, EC 4.2.1.59
   H2O + a crotonyl-[acp] ⇌ a (R)-3-hydroxybutanoyl-[acp]  (intracellular)

281. MNXR62733_i, EC 1.1.1.100
   H(+) + NADPH + 3-oxo-eicosatrienoyl-CoA ⇌ NADP(+) + 3-hydroxy-eicosatrienoyl-CoA  (intracellular)
   Genes: MetaCyc_GH27_465_MONOMER or MetaCyc_GH27_1620_MONOMER

282. MNXR23864_i, EC 1.1.1.100
   H(+) + NADPH + a 3-oxo-hexanoyl-[acp] ⇌ an (R)-3-hydroxyhexanoyl-[acp] + NADP(+)  (intracellular)

283. MNXR23865_i, EC 4.2.1.59
   H2O + a trans hex-2-enoyl-[acp] ⇌ an (R)-3-hydroxyhexanoyl-[acp]  (intracellular)

284. MNXR20969_i, EC 1.1.1.100
   H(+) + a 3-oxo-cis-Δ9-hexadecenoyl-[acp] + NADPH ⇌ a 3R-hydroxy cis Δ9-hexadecenoyl-[acp] + NADP(+)  (intracellular)

285. MNXR20970_i, EC 4.2.1.59
   a 3R-hydroxy cis Δ9-hexadecenoyl-[acp] ⇌ a trans-Δ3-cis-Δ9-hexadecenoyl-[acp] + H2O  (intracellular)

286. MNXR20971_i, EC 1.3.1.10
   H(+) + a trans-Δ3-cis-Δ9-hexadecenoyl-[acp] + NADPH ⇌ NADP(+) + a palmitoleoyl-[acp]  (intracellular)

287. MNXR36778_i, EC 2.3.1.179
   a 3-oxo-cis-vaccenoyl-[acp] + CO(2) + holo-[acyl-carrier protein] ⇌ a palmitoleoyl-[acp] + a malonyl-[acp]  (intracellular)

288. MNXR37888_i, EC 3.1.2.14
   H2O + a palmitoleoyl-[acp] ⇌ H(+) + holo-[acyl-carrier protein] + palmitoleate  (intracellular)

289. MNXR64009_i, EC 2.3.1.41
   a cis-delta17-C36:1-[acp] + a malonyl-[acp] ⇌ a cis-delta19-3-oxo-C38:1-[acp] + CO(2) + holo-[acyl-carrier protein]  (intracellular)
   Genes: MetaCyc_GH27_295_MONOMER or MetaCyc_GH27_464_MONOMER or MetaCyc_GH27_1618_MONOMER or MetaCyc_GH27_1622_MONOMER

290. MNXR64012_i, EC 1.1.1.100
   H(+) + a cis-delta19-3-oxo-C38:1-[acp] + NADPH ⇌ a cis-delta19-3-hydroxyC38:1-[acp] + NADP(+)  (intracellular)

291. MNXR62742_i, EC 1.1.1.100
   H(+) + NADPH + a 3-oxo-docosapentaenoyl [acp] ⇌ NADP(+) + 3R-hydroxy-docosapentaenoyl [acp]  (intracellular)

292. MNXR64056_i, EC 1.1.1.100
   H(+) + a cis,cis-delta7,25-3-oxo-C44:2-[acp] + NADPH ⇌ a cis,cis-delta7,25-3-hydroxyC44:2-[acp] + NADP(+)  (intracellular)
   Genes: MetaCyc_GH27_465_MONOMER or MetaCyc_GH27_1620_MONOMER

293. MNXR64080_i, EC 1.1.1.100
   H(+) + a cis-delta5-3-oxo-C24:1-[acp] + NADPH ⇌ a cis-delta5-3-hydroxyC24:1-[acp] + NADP(+)  (intracellular)

294. MNXR23932_i, EC 1.1.1.100
   H(+) + a 3-oxo-stearoyl-[acp] + NADPH ⇌ a (R)-3-hydroxystearoyl-[acp] + NADP(+)  (intracellular)

295. MNXR23933_i, EC 4.2.1.59
   a trans-octadec-2-enoyl-[acp] + H2O ⇌ a (R)-3-hydroxystearoyl-[acp]  (intracellular)

296. MNXR64017_i, EC 1.1.1.100
   H(+) + a cis,cis-delta15,33-3-oxo-C52:2-[acp] + NADPH ⇌ a cis,cis-delta15,33-3-hydroxy C52:2-[acp] + NADP(+)  (intracellular)
   Genes: MetaCyc_GH27_465_MONOMER or MetaCyc_GH27_1620_MONOMER

297. MNXR64024_i, EC 1.1.1.100
   H(+) + a cis,cis-delta5,23-3-oxo-C42:2-[acp] + NADPH ⇌ a cis,cis-delta5,23-3-hydroxyC42:2-[acp] + NADP(+)  (intracellular)
   Genes: MetaCyc_GH27_465_MONOMER or MetaCyc_GH27_1620_MONOMER

298. MNXR64091_i, EC 1.1.1.100
   H(+) + a cis,cis-delta19,31-3-oxo-C50:2-[acp] + NADPH ⇌ a cis,cis-delta19,31-3-hydroxyC50:2-[acp] + NADP(+)  (intracellular)
   Genes: MetaCyc_GH27_465_MONOMER or MetaCyc_GH27_1620_MONOMER

299. MNXR23894_i
   H(+) + a cis-vaccen-2-enoyl-[acp] + NADPH ⇌ a cis-vaccenoyl-[acp] + NADP(+)  (intracellular)

300. MNXR37890_i, EC 3.1.2.14
   H(+) + cis-vaccenate + holo-[acyl-carrier protein] ⇌ a cis-vaccenoyl-[acp] + H2O  (intracellular)

301. MNXR21510_i, EC 1.1.1.100
   H(+) + a 3-oxo-pimelyl-[acp] methyl ester + NADPH ⇌ a 3R-hydroxypimelyl-[acp] methyl ester + NADP(+)  (intracellular)

302. MNXR21511_i, EC 4.2.1.59
   a 3R-hydroxypimelyl-[acp] methyl ester ⇌ an enoylpimelyl-[acp] methyl ester + H2O  (intracellular)

303. MNXR64040_i, EC 1.1.1.100
   H(+) + a cis,cis-delta7,19-3-oxo-C38:2-[acp] + NADPH ⇌ a cis,cis-delta7,19-3-hydroxyC38:2-[acp] + NADP(+)  (intracellular)
   Genes: MetaCyc_GH27_465_MONOMER or MetaCyc_GH27_1620_MONOMER

304. MNXR64074_i, EC 1.1.1.100
   H(+) + a cis,cis-delta21,39-3-oxo-C58:2-[acp] + NADPH ⇌ a cis,cis-delta21,39-3-hydroxyC58:2-[acp] + NADP(+)  (intracellular)
   Genes: MetaCyc_GH27_465_MONOMER or MetaCyc_GH27_1620_MONOMER

305. MNXR64085_i, EC 1.1.1.100
   H(+) + a cis,cis-delta11,29-3-oxo-C48:2-[acp] + NADPH ⇌ a cis,cis-delta11,29-3-hydroxy C48:2-[acp] + NADP(+)  (intracellular)
   Genes: MetaCyc_GH27_465_MONOMER or MetaCyc_GH27_1620_MONOMER

306. MNXR20965_i, EC 1.1.1.100
   H(+) + a 3-oxo-cis-Δ7-tetradecenoyl-[acp] + NADPH ⇌ a 3R-hydroxy cis Δ7-tetradecenoyl-[acp] + NADP(+)  (intracellular)
   Genes: MetaCyc_GH27_465_MONOMER or MetaCyc_GH27_1620_MONOMER

307. MNXR20966_i, EC 4.2.1.59
   a 3R-hydroxy cis Δ7-tetradecenoyl-[acp] ⇌ a trans-Δ3-cis-Δ7-tetradecenoyl-[acp] + H2O  (intracellular)

308. MNXR20967_i, EC 1.3.1.10
   H(+) + a trans-Δ3-cis-Δ7-tetradecenoyl-[acp] + NADPH ⇌ a cis-Δ7-tetradecenoyl-[acp] + NADP(+)  (intracellular)

309. MNXR37316_i, EC 2.3.1.41
   a 3-oxo-cis-Δ9-hexadecenoyl-[acp] + CO(2) + holo-[acyl-carrier protein] ⇌ a cis-Δ7-tetradecenoyl-[acp] + a malonyl-[acp]  (intracellular)
   Genes: MetaCyc_GH27_463_MONOMER